Armatimonadota (hariszaf/metabolic_toy_model): Glycerophospholipid metabolism
Organism: an organism or community that the file does not name
4 reactions and 2 genes.
The model file names no subsystems; reactions are grouped by the subsystem or pathway that their identifiers have in BiGG, VMH, KEGG or MetaCyc, so a group may be only a fragment of its pathway.

1. sn-Glycero-3-phosphocholine glycerophosphohydrolase (rxn00758_c0), EC 3.1.4.2, 3.1.4.46
   H2O + Glycerophosphocholine → H+ + Glycerol-3-phosphate + Choline  (cytosol)
   Genes: ENSB:so1FBmlfZsSh7tl

2. sn-Glycerol-3-phosphate:NADP+ 2-oxidoreductase (rxn00612_c0), EC 1.1.1.94
   NADP + Glycerol-3-phosphate ⇌ NADPH + H+ + Glycerone-phosphate  (cytosol)
   Genes: ENSB:Cjy6Rx6GXymMkc3

3. sn-Glycerol-3-phosphate:NAD+ 2-oxidoreductase (rxn00611_c0), EC 1.1.1.8, 1.1.1.94
   NAD + Glycerol-3-phosphate ⇌ NADH + H+ + Glycerone-phosphate  (cytosol)
   Genes: ENSB:Cjy6Rx6GXymMkc3

4. sn-Glycero-3-phosphoethanolamine glycerophosphohydrolase (rxn01073_c0), EC 3.1.4.2, 3.1.4.46
   H2O + Glycerophosphoethanolamine → H+ + Glycerol-3-phosphate + Aminoethanol  (cytosol)
   Genes: ENSB:so1FBmlfZsSh7tl

Genes: ENSB:Cjy6Rx6GXymMkc3, ENSB:so1FBmlfZsSh7tl